Others in Proteus penneri ATCC 35198
Subsystem of AGORA 1.03 Proteus penneri ATCC 35198, a genome-scale metabolic model of Proteus penneri ATCC 35198. It holds 3 reactions and 3 genes.

reaction | equation | compartment | EC | gene rule | PMID
Choline-TMA lyase | Choline -> acetaldehyde + trimethylamine | cytosol | - | - | -
Carnityl-CoA dehydratse | L-Carnitinyl-CoA <-> crotonobetainyl-CoA + H2O | cytosol | 4.2.1.149 | g.1703.peg.2414 or g.1703.peg.2535 | -
Peptide-methionine thioredoxin-disulfide S-oxidoreductase | H2O + Peptide-L-methionine + Oxidized thioredoxin <-> Peptide-L-methionine (R)-S-oxide + Reduced thioredoxin | cytosol | - | g.1703.peg.2849 | -